One subsystem of Path2Models BMID000000140427, a genome-scale metabolic model of Escherichia coli (strain K12 / W3110 / ATCC 27325 / DSM 5911): 24 reactions and 15 genes.
The model assigns no subsystems; reactions are grouped by the KEGG pathway of their KEGG reaction, so a group may be only a fragment of its pathway. Arrows are two-way because the pipeline did not curate directions.

1. 5,10-Methylenetetrahydrofolate:dUMP C-methyltransferase, EC 2.1.1.45
   (6R)-5,10-methylenetetrahydrofolate + dUMP <-> dTMP + dihydrofolate(2-)  (intracellular)
   Genes: Y75_p2761

2. 5,6,7,8-tetrahydrofolate:NAD+ oxidoreductase, EC 1.5.1.3
   H(+) + NADH(2-) + dihydrofolate(2-) <-> (6S)-5,6,7,8-tetrahydrofolate + NAD(+)  (intracellular)
   Genes: Y75_p0048 or Y75_p1582

3. dihydrofolate:NAD+ oxidoreductase, EC 1.5.1.3
   H(+) + NADH(2-) + folate <-> dihydrofolate(2-) + NAD(+)  (intracellular)
   Genes: Y75_p0048

4. 5,6,7,8-tetrahydrofolate:NADP+ oxidoreductase, EC 1.5.1.3
   H(+) + dihydrofolate(2-) + NADPH <-> NADP(+) + (6S)-5,6,7,8-tetrahydrofolate  (intracellular)
   Genes: Y75_p0048 or Y75_p1582

5. dihydrofolate:NADP+ oxidoreductase, EC 1.5.1.3
   H(+) + NADPH + folate <-> dihydrofolate(2-) + NADP(+)  (intracellular)
   Genes: Y75_p0048

6. 5-methyltetrahydrofolate:NADP+ oxidoreductase, EC 1.5.1.20, 1.7.99.5
   H(+) + (6R)-5,10-methylenetetrahydrofolate + NADPH <-> 5-methyltetrahydrofolate(2-) + NADP(+)  (intracellular)
   Genes: Y75_p3246

7. 5-Methyltetrahydrofolate:L-homocysteine S-methyltransferase, EC 2.1.1.13, 2.1.1.14
   L-methionine zwitterion + (6S)-5,6,7,8-tetrahydrofolate <-> homocysteine zwitterion + 5-methyltetrahydrofolate(2-)  (intracellular)
   Genes: Y75_p3906 or Y75_p0252 or Y75_p3349

8. 5-methyltetrahydrofolate:NAD+ oxidoreductase, EC 1.5.1.20
   H(+) + NADH(2-) + (6R)-5,10-methylenetetrahydrofolate <-> 5-methyltetrahydrofolate(2-) + NAD(+)  (intracellular)
   Genes: Y75_p3246

9. 5-methyltetrahydrofolate:ferredoxin oxidoreductase, EC 1.5.7.1
   2 H(+) + 2 reduced ferredoxin + (6R)-5,10-methylenetetrahydrofolate <-> 2 oxidized ferredoxin + 5-methyltetrahydrofolate(2-)  (intracellular)
   Genes: Y75_p3246

10. 5,6,7,8-tetrahydrofolate:NAD+ oxidoreductase, EC 1.5.1.3
   2 H(+) + 2 NADH(2-) + folate <-> (6S)-5,6,7,8-tetrahydrofolate + 2 NAD(+)  (intracellular)
   Genes: Y75_p0048

11. 5,10-methylenetetrahydrofolate:NAD+ oxidoreductase, EC 1.5.1.15, 1.5.1.5
   (6R)-5,10-methylenetetrahydrofolate + NAD(+) <-> NADH(2-) + (6R)-5,10-methenyltetrahydrofolate  (intracellular)
   Genes: Y75_p0515

12. R04326, EC 2.1.2.2
   H2O + N(1)-(5-phospho-D-ribosyl)glycinamide(1-) + (6R)-5,10-methenyltetrahydrofolate <-> 2 H(+) + N(2)-formyl-N(1)-(5-phospho-D-ribosyl)glycinamide(2-) + (6S)-5,6,7,8-tetrahydrofolate  (intracellular)
   Genes: Y75_p1825 or Y75_p2453

13. 10-Formyltetrahydrofolate:5'-phosphoribosylglycinamide formyltransferase, EC 2.1.2.2
   H(+) + N(2)-formyl-N(1)-(5-phospho-D-ribosyl)glycinamide(2-) + (6S)-5,6,7,8-tetrahydrofolate <-> 10-formyltetrahydrofolate(2-) + N(1)-(5-phospho-D-ribosyl)glycinamide(1-)  (intracellular)
   Genes: Y75_p1825 or Y75_p2453 or Y75_p3190

14. 10-Formyltetrahydrofolate:5'-phosphoribosyl-5-amino-4-imidazolecarboxamide formyltransferase, EC 2.1.2.3
   10-formyltetrahydrofolate(2-) + 5-amino-1-(5-phospho-D-ribosyl)imidazole-4-carboxamide(2-) <-> 5-formamido-1-(5-phospho-D-ribosyl)imidazole-4-carboxamide(2-) + (6S)-5,6,7,8-tetrahydrofolate  (intracellular)
   Genes: Y75_p3190 or Y75_p1825 or Y75_p2453

15. 5,10-Methylenetetrahydrofolate:glycine hydroxymethyltransferase, EC 2.1.2.1
   (6R)-5,10-methylenetetrahydrofolate + H2O + glycine <-> L-serine + (6S)-5,6,7,8-tetrahydrofolate  (intracellular)
   Genes: Y75_p2504 or Y75_p2837

16. S-aminomethyldihydrolipoylprotein:(6S)-tetrahydrofolate aminomethyltransferase (ammonia-forming), EC 2.1.2.10
   NH4(+) + dihydrolipoylprotein + (6R)-5,10-methylenetetrahydrofolate <-> (6S)-5,6,7,8-tetrahydrofolate + S(8)-aminomethyldihydrolipoylprotein  (intracellular)
   Genes: Y75_p2837 or Y75_p2504

17. 10-Formyltetrahydrofolate amidohydrolase, EC 3.5.1.10
   H2O + 10-formyltetrahydrofolate(2-) <-> H(+) + formate + (6S)-5,6,7,8-tetrahydrofolate  (intracellular)
   Genes: Y75_p1205

18. Formate:tetrahydrofolate ligase (ADP-forming), EC 3.5.4.9, 6.3.4.3
   ATP + formate + (6S)-5,6,7,8-tetrahydrofolate <-> 10-formyltetrahydrofolate(2-) + ADP + phosphate  (intracellular)
   Genes: Y75_p1825 or Y75_p2453 or Y75_p3190

19. 5,10-Methenyltetrahydrofolate 5-hydrolase (decyclizing), EC 3.5.4.9, 6.3.4.3
   H2O + (6R)-5,10-methenyltetrahydrofolate <-> H(+) + 10-formyltetrahydrofolate(2-)  (intracellular)
   Genes: Y75_p0515

20. 10-Formyltetrahydrofolate:L-methionyl-tRNA N-formyltransferase, EC 2.1.2.9
   (6S)-5,6,7,8-tetrahydrofolate + N-formylmethionyl-tRNA(fMet) <-> 10-formyltetrahydrofolate(2-) + Met-tRNA(Met)  (intracellular)
   Genes: Y75_p3889

21. 5,6,7,8-tetrahydrofolate:NADP+ oxidoreductase, EC 1.5.1.3
   2 H(+) + 2 NADPH + folate <-> 2 NADP(+) + (6S)-5,6,7,8-tetrahydrofolate  (intracellular)
   Genes: Y75_p0048

22. 5,10-methylenetetrahydrofolate:NADP+ oxidoreductase, EC 1.5.1.5
   (6R)-5,10-methylenetetrahydrofolate + NADP(+) <-> (6R)-5,10-methenyltetrahydrofolate + NADPH  (intracellular)
   Genes: Y75_p0515

23. S-Aminomethyldihydrolipoylprotein:(6S)-tetrahydrofolate aminomethyltransferase (ammonia-forming), EC 2.1.2.10
   H2O + (6R)-5,10-methenyltetrahydrofolate <-> H(+) + 5-Formyltetrahydrofolate  (intracellular)
   Genes: Y75_p2837

24. 5,10-Methylenetetrahydrofolate:D-alanine 2-hydroxymethyltransferase, EC 2.1.2.7
   D-alanine zwitterion + (6R)-5,10-methylenetetrahydrofolate + H2O <-> 2-methylserine zwitterion + (6S)-5,6,7,8-tetrahydrofolate  (intracellular)
   Genes: Y75_p2504 or Y75_p2837

Genes: Y75_p1825, Y75_p2453, Y75_p3190, Y75_p2761, Y75_p2504, Y75_p2837, Y75_p3906, Y75_p0252, Y75_p3349, Y75_p1205, Y75_p0048, Y75_p1582, Y75_p3246, Y75_p0515, Y75_p3889

Subsystem: One carbon pool by folate